iVM679 (opencobra/m_model_collection): genome-scale metabolic model of an organism or community that the file does not name
File iVM679.xml in the GitHub repository opencobra/m_model_collection.

The model has 678 reactions, 631 metabolites and 0 genes. Metabolites by compartment: cytoplasm 554, extracellular 77.
The model file names no subsystems; reactions are grouped by the subsystem or pathway that their identifiers have in BiGG, VMH, KEGG or MetaCyc, so a group may be only a fragment of its pathway.

Subsystems (reactions, genes):
- Reactions with no subsystem: 59, 0
- Cofactor and Prosthetic Group Biosynthesis: 57, 0
- Nucleotide Salvage Pathway: 55, 0
- Exchange/demand reaction: 48, 0
- Transport, extracellular: 34, 0
- Transport: 34, 0
- Exchange and demand reactions: 31, 0
- Cell Envelope Biosynthesis: 21, 0
- Alternate Carbon Metabolism: 20, 0
- tRNA charging: 19, 0
- Tyrosine, Tryptophan, and Phenylalanine Metabolism: 18, 0
- Purine and Pyrimidine Biosynthesis: 18, 0
- Glycolysis / Gluconeogenesis: 12, 0
- Porphyrin and chlorophyll metabolism: 12, 0
- Arginine and proline metabolism: 11, 0
- Threonine and Lysine Metabolism: 11, 0
- Folate Metabolism: 10, 0
- Pentose phosphate pathway: 10, 0
- Lipopolysaccharide Biosynthesis / Recycling: 8, 0
- Glycerolipid Synthesis: 8, 0
- Membrane Lipid Metabolism: 8, 0
- Histidine metabolism: 7, 0
- Anaplerotic Reactions: 5, 0
- Respiratory chain: 5, 0
- Folate biosynthesis: 5, 0
- Citric Acid Cycle: 5, 0
- Pyruvate metabolism: 5, 0
- Glycine and Serine Metabolism: 5, 0
- Alanine and Aspartate Metabolism: 5, 0
- Glyoxylate and dicarboxylate metabolism: 5, 0
- Methionine Metabolism: 5, 0
- Terpenoid backbone biosynthesis: 5, 0
- Glutamate metabolism: 4, 0
- Nicotinate and nicotinamide metabolism: 4, 0
- Vitamin B6 metabolism: 4, 0
- Fatty acid activation: 4, 0
- Pyrimidine metabolism: 4, 0
- Glycine, serine and threonine metabolism: 4, 0
- ROS Detoxification: 3, 0
- Fatty acid synthesis: 3, 0
- Galactose metabolism: 3, 0
- Cysteine Metabolism: 3, 0
- Fructose and mannose metabolism: 3, 0
- Glyoxylate Metabolism: 3, 0
- Valine, leucine, and isoleucine metabolism: 3, 0
- Purine metabolism: 3, 0
- LPS Biosynthesis: 2, 0
- Nitrogen metabolism: 2, 0
- Oxidative Phosphorylation: 2, 0
- Purine synthesis: 2, 0
- TCA cycle: 2, 0
- Amino Acid Metabolism: 2, 0
- Glycerophospholipid metabolism: 2, 0
- Riboflavin metabolism: 2, 0
- Menaquinone Biosynthesis: 2, 0
- Glycine, serine, alanine, and threonine metabolism: 2, 0
- Fatty acid biosynthesis: 2, 0
- Lysine degradation: 2, 0
- One carbon pool by folate: 2, 0
- Other Amino Acid Metabolism: 1, 0
- Amino acids and related molecules: 1, 0
- Channel-type facilitator: 1, 0
- Phenylalanine, tyrosine and tryptophan biosynthesis: 1, 0
- Heme synthesis: 1, 0
- Transport of unknown mechanism: 1, 0
- Glycolysis: 1, 0
- Polyprenyl Metabolism: 1, 0
- Nucleotide Metabolism: 1, 0
- Glyoxylate Biosynthesis: 1, 0
- ATP-driven transport: 1, 0
- LPS Biosynthesis - adphep: 1, 0
- Aminosugar metabolism: 1, 0
- Flavonoid, isoflavonoid, and polyphenol metabolism: 1, 0
- Central Metabolism: 1, 0
- Ubiquinone and other terpenoid-quinone biosynthesis: 1, 0
- UREA CYCLE: 1, 0
- Vitamins and Cofactor Biosynthesis: 1, 0
- UTP/CTP de novo Synthesis: 1, 0
- Nucleotide interconversion: 1, 0
- Peptidoglycan biosynthesis: 1, 0
- Peptidoglycan Metabolism: 1, 0
- FUM transport: 1, 0
- Butanoate metabolism: 1, 0
- Nitrite metabolism: 1, 0
- Selenoamino acid metabolism: 1, 0
- Methylglyoxal Metabolism: 1, 0
- Fatty Acid Metabolism: 1, 0
- Pantothenate and CoA biosynthesis: 1, 0
- IMP Biosynthesis: 1, 0
- Fatty Acid Degradation: 1, 0
- pyruvate fermentation to acetate and lactate I: 1, 0
- Alanine, aspartate and glutamate metabolism: 1, 0
- Glutathione metabolism: 1, 0
- Cysteine and methionine metabolism: 1, 0
- Citrate cycle (TCA cycle): 1, 0
- Benzoate degradation: 1, 0
- Lysine biosynthesis: 1, 0
- Lipopolysaccharide biosynthesis: 1, 0
- Selenocompound metabolism: 1, 0
- acetyl-CoA fermentation to butanoate II: 1, 0
- Thiamine metabolism: 1, 0
- Methane metabolism: 1, 0

Biomass reaction Biomass: 0.229 asn-L + 0.054 trp-L + 0.003 udpg + 5e-05 nadh + 6e-06 thm + 0.229 asp-L + 1e-05 fad + 0.402 val-L + 0.136 utp + 0.0254 dctp + 6e-06 pheme + 45.7318 atp + 6e-06 coa + 0.0028 lps_PG1 + 0.25 glu-L + 0.0276 peptido_EC + 0.25 gln-L + 0.074894 pe_HP + 6e-06 mqn6 + 6e-06 btn + 0.0247 dttp + 0.146 met-L + 0.203 gtp + 0.027907 clpn_HP + 0.276 ile-L + 0.326 lys-L + 0.0254 dgtp + 45.5608 h2o + 0.087 cys-L + 0.00013 nadp + 0.05 5mthf + 0.488 ala-L + 0.0028 lps_PG3 + 0.016354 pg_HP + 5e-05 accoa + 0.0004 nadph + 0.131 tyr-L + 3e-06 succoa + 0.428 leu-L + 0.00215 nad + 0.281 arg-L + 0.001 amp + 0.21 pro-L + 0.09 his-L + 0.176 phe-L + 0.241 thr-L + 0.0028 lps_PG2 + 0.126 ctp + 0.582 gly + 0.205 ser-L + 0.003374 ps_HP + 0.0247 datp => 0.7302 ppi + 45.5628 pi + 45.5608 h + 45.5608 adp